AGORA2 Escherichia coli O104 H4 str Ec11 6006: Benzoate degradation
Organism: Escherichia coli O104 H4 str Ec11 6006
3 reactions and 2 genes.

1. 3-oxoadipyl-CoA thiolase, EC 2.3.1.174
   CoA + 3-Oxoadipyl-CoA => Acetyl-CoA + Succinyl-CoA  (cytosol)

2. 1,2-dihydrodihydroxybenzoate dehydrogenase, EC 1.3.1.25
   cis-1,2-dihydroxycyclohexa-3,5-diene-1-carboxylate + NAD+ => Catechol + CO2 + H+ + NADH  (cytosol)
   Genes: WP_000347664.1

3. benzoylformate carboxy-lyase
   Benzoylformate + H+ <=> Benzaldehyde + CO2  (cytosol)
   Genes: BAE67_RS25810